One subsystem of Lactobacillus sp. HMSC078F07 (Tjmoutinho/Lactobacillus), a genome-scale metabolic model of Lactobacillus sp. HMSC078F07: 4 reactions and 2 genes.
The model file names no subsystems; reactions are grouped by the subsystem or pathway that their identifiers have in BiGG, VMH, KEGG or MetaCyc, so a group may be only a fragment of its pathway.

reaction | equation | compartment | EC | gene rule | PMID
5,6,7,8-tetrahydrobiopterin:NAD+ oxidoreductase | NADH + H+ + Dihydrobiopterin ⇌ NAD + Tetrahydrobiopterin | cytosol | 1.5.1.34, 1.6.99.7 | 1715181_._3_._peg_._2239 | -
5,6,7,8-tetrahydrobiopterin:NADP+ oxidoreductase | NADPH + H+ + Dihydrobiopterin ⇌ NADP + Tetrahydrobiopterin | cytosol | 1.5.1.34 | 1715181_._3_._peg_._2239 | -
7,8-dihydropteroate:L-glutamate ligase (ADP-forming) | ATP + L-Glutamate + Dihydropteroate → ADP + Phosphate + H+ + Dihydrofolate | cytosol | 6.3.2.12, 6.3.2.17 | 1715181_._3_._peg_._2413 and 1715181_._3_._peg_._2413 | -
Tetrahydrofolate:L-glutamate gamma-ligase (ADP-forming) | ATP + L-Glutamate + Tetrahydrofolate → ADP + Phosphate + H+ + THF-L-glutamate | cytosol | 6.3.2.17 | 1715181_._3_._peg_._2413 and 1715181_._3_._peg_._2413 | -

Genes: 1715181_._3_._peg_._2239, 1715181_._3_._peg_._2413

Subsystem: Folate biosynthesis